One subsystem of 495.31 (emmamglass/Bacterial_Pathogens_GENRE_Database), a genome-scale metabolic model of Neisseria elongata: 7 reactions and 10 genes.
The model file names no subsystems; reactions are grouped by the subsystem or pathway that their identifiers have in BiGG, VMH, KEGG or MetaCyc, so a group may be only a fragment of its pathway.
The model names genes by KEGG entries, such as nel:NELON_09295. These are probably homologs, not this organism's own genes.

1. Dttp:Alpha-D-Glucose-1-Phosphate Thymidylyltransferase, EC 2.7.7.24
   Glucose-1-phosphate + TTP <=> dTDPglucose + PPi  (cytosol)
   Genes: nel:NELON_09295

2. Dtdp-Glucose 4,6-Dehydratase, EC 4.2.1.46
   dTDPglucose => dTDP-4-oxo-6-deoxy-D-glucose + H2O  (cytosol)
   Genes: nsi:A6J88_01385

3. dTDP-4-dehydro-6-deoxy-D-glucose 3,5-epimerase, EC 5.1.3.13
   dTDP-4-oxo-6-deoxy-D-glucose <=> dTDP-4-oxo-L-rhamnose  (cytosol)
   Genes: nel:NELON_09290

4. Dtdp-4-Dehydrorhamnose Reductase, EC 1.1.1.133
   dTDP-4-oxo-L-rhamnose + NADPH + H+ <=> dTDP-rhamnose + NADP  (cytosol)
   Genes: nel:NELON_09445 or nel:NELON_04680

5. Myo-Inositol-1(Or 4)-Monophosphatase, EC 3.1.3.25
   Inositol 3-phosphate + H2O => Phosphate + L-Inositol  (cytosol)
   Genes: nel:NELON_05145 or nel:NELON_00115

6. myo-Inositol:NAD+ 2-oxidoreductase, EC 1.1.1.18
   NAD + L-Inositol <=> 2-Inosose + NADH + H+  (cytosol)
   Genes: agv:OJF2_43990

7. Hexokinase, EC 2.7.1.1, 2.7.1.2
   ATP + D-Glucose <=> ADP + H+ + D-glucose-6-phosphate  (cytosol)
   Genes: upi:EJG51_007175 or nel:NELON_03085

Subsystem: Streptomycin biosynthesis